AGORA2 Bradyrhizobium yuanmingense CCBAU 35157: Others
Organism: Bradyrhizobium yuanmingense CCBAU 35157
3 reactions and 5 genes.

1. Malonate decarboxylase (MALDC), EC 4.1.1.89
   Malonate + H+ → Acetate + CO2  (cytosol)
   Genes: unknown genes and IC46_RS05985 and unknown genes

2. Tricarballylate oxidase (TCBO)
   Ubiquinone-8 + Tricarballylate → cis-Aconitate + Ubiquinol-8  (cytosol)
   Genes: IC46_RS25905 and IC46_RS25900

3. Peptide-methionine thioredoxin-disulfide S-oxidoreductase (TRDOXOX)
   H2O + Peptide-L-methionine + Oxidized thioredoxin ⇌ Peptide-L-methionine (R)-S-oxide + Reduced thioredoxin  (cytosol)
   Genes: IC46_RS04095 or IC46_RS35825